De Novo Triacylglycerol Biosynthesis TG(10:0/19:0/i-15:0) (SMP0031845, PW032744)

Organism: Homo sapiens
Category: Metabolic

Steps:
1. NADH + Dihydroxyacetone phosphate + Hydrogen Ion => NAD + Glycerol 3-phosphate; catalyst: Glycerol-3-phosphate dehydrogenase [NAD(+)], cytoplasmic (GPD1)
2. Decanoyl-CoA + Glycerol 3-phosphate => Coenzyme A + LPA(10:0/0:0); catalyst: Glycerol-3-phosphate acyltransferase 1, mitochondrial (GPAM)
3. Nonadecanoyl-CoA + LPA(10:0/0:0) => Coenzyme A + PA(10:0/19:0); catalyst: 1-acyl-sn-glycerol-3-phosphate acyltransferase alpha (AGPAT1)
4. Water + PA(10:0/19:0) => Phosphate + DG(10:0/19:0/0:0); catalyst: Phosphatidate phosphatase LPIN1 (LPIN1)
5. Isopentadecanoyl-CoA + DG(10:0/19:0/0:0) => Coenzyme A + TG(10:0/19:0/i-15:0); catalyst: Diacylglycerol O-acyltransferase 1 (DGAT1)

Linked pathways:
Glycolysis via Dihydroxyacetone phosphate

Proteins:
Glycerol-3-phosphate acyltransferase 1, mitochondrial (GPAM, Q9HCL2); Glycerol-3-phosphate dehydrogenase [NAD(+)], cytoplasmic (GPD1, P21695); 1-acyl-sn-glycerol-3-phosphate acyltransferase alpha (AGPAT1, Q99943); Diacylglycerol O-acyltransferase 1 (DGAT1, O75907); Phosphatidate phosphatase LPIN1 (LPIN1, Q14693)

Metabolites:
Coenzyme A; DG(10:0/19:0/0:0); Decanoyl-CoA; Dihydroxyacetone phosphate; Glycerol 3-phosphate; Hydrogen Ion; Isopentadecanoyl-CoA; LPA(10:0/0:0); NAD; NADH; Nonadecanoyl-CoA; PA(10:0/19:0); Phosphate; TG(10:0/19:0/i-15:0); Water

Summary:
A triglyceride (TG, triacylglycerol, TAG, or triacylglyceride) is an ester derived from glycerol and three fatty acids. Triglycerides are the main constituents of body fat in humans and other animals, as well as vegetable fat. They are also present in the blood to enable the bidirectional transference of adipose fat and blood glucose from the liver, and are a major component of human skin oils. (Wikipedia) De novo biosynthesis of triglycerides is also known as the phosphatidic acid pathway, and it is mainly associated with the liver and adipose tissue. All membrane-localized enzymes are coloured dark green in the image. First, dihydroxyacetone phosphate (or glycerone phosphate) from glycolysis is used by the cytosolic enzyme glycerol-3-phosphate dehydrogenase [NAD(+)] to synthesize sn-glycerol 3-phosphate. Second, the mitochondrial outer membrane enzyme glycerol-3-phosphate acyltransferase esterifies an acyl-group to the sn-1 position of sn-glycerol 3-phosphate to form 1-acyl-sn-glycerol 3-phosphate (lysophosphatidic acid or LPA). The next three steps are localized to the endoplasmic reticulum membrane. The enzyme 1-acyl-sn-glycerol-3-phosphate acyltransferase converts LPA into phosphatidic acid (1,2-diacyl-sn-glycerol 3-phosphate) by esterifying an acyl-group to the sn-2 position of the glycerol backbone. Next, magnesium-dependent phosphatidate phosphatase catalyzes the conversion of phosphatidic acid into diacylglycerol. Last, the enzyme diacylglycerol O-acyltransferase synthesizes triacylglycerol from diacylglycerol and a fatty acyl-CoA.

References:
PMID 18238778, PMID 21873652, PMID 16214399, PMID 8944226, PMID 24549054, PMID 7772607, PMID 14702039, PMID 17974005